KBase model GCF_000021745.1: Fructose and mannose metabolism
Organism: Methylocella silvestris BL2
5 reactions and 5 genes.
The model file names no subsystems; reactions are grouped by the subsystem or pathway that their identifiers have in BiGG, VMH, KEGG or MetaCyc, so a group may be only a fragment of its pathway.

1. D-Fructose 1-phosphate D-glyceraldehyde-3-phosphate-lyase, EC 4.1.2.13
   D-fructose-1-phosphate <=> Glycerone-phosphate + D-Glyceraldehyde  (cytosol)
   Genes: MSIL_RS06150

2. GDP-L-fucose:NADP+ 4-oxidoreductase (3,5-epimerizing), EC 1.1.1.271
   NADP + GDP-L-fucose <=> NADPH + H+ + GDP-4-dehydro-D-rhamnose  (cytosol)
   Genes: MSIL_RS00420

3. D-Mannose 6-phosphate 1,6-phosphomutase, EC 5.4.2.8
   D-mannose-6-phosphate <=> D-Mannose1-phosphate  (cytosol)
   Genes: MSIL_RS14295

4. GDP:D-mannose-1-phosphate guanylyltransferase, EC 2.7.7.22
   GDP + D-Mannose1-phosphate <=> Phosphate + GDP-mannose  (cytosol)
   Genes: MSIL_RS08125

5. GDP-mannose 4,6-hydro-lyase (GDP-4-dehydro-6-deoxy-D-mannose-forming), EC 4.2.1.47
   GDP-mannose => H2O + GDP-4-dehydro-D-rhamnose  (cytosol)
   Genes: MSIL_RS00425